One subsystem of AGORA2 Staphylococcus epidermidis VCU128, a genome-scale metabolic model of Staphylococcus epidermidis VCU128, version 2.01: 11 reactions and 7 genes.

1. Cobinamide adenyltransferase, EC 2.5.1.17
   ATP + Cobinamide + proton ⇌ Adenosyl cobinamide + triphosphate(5-)  (cytosol)
   MetaNetX MNXR81868

2. Adenosyl cobinamide kinase, EC 2.7.1.156
   Adenosyl cobinamide + ATP → Adenosyl cobinamide phosphate + ADP + proton  (cytosol)
   Genes: SEVCU128_RS00180 or WP_002490790.1
   MetaNetX MNXR81559

3. Adenosyl cobinamide phosphate guanyltransferase, EC 2.7.1.156
   Adenosyl cobinamide phosphate + GTP + proton → Adenosine-GDP-cobinamide + Diphosphate  (cytosol)
   MetaNetX MNXR356

4. Adenosylcobalamin 5-phosphate synthase, EC 3.1.3.73
   Adenosine-GDP-cobinamide + N1-(alpha-D-ribosyl)-5,6-dimethylbenzimidazole → Adenosylcobalamin + GMP + proton  (cytosol)
   MetaNetX MNXR81563

5. Adenosyl cobinamide kinase (GTP), EC 2.7.1.156
   Adenosyl cobinamide + GTP → Adenosyl cobinamide phosphate + GDP + proton  (cytosol)
   Genes: WP_002490790.1 or SEVCU128_RS00180
   MetaNetX MNXR85460

6. Oxygen Independent coproporphyrinogen-III oxidase, EC 1.3.99.22
   2 S-Adenosyl-L-methionine + Coproporphyrinogen III → 2 Carbon dioxide + 2 5-Deoxyadenosine + 2 L-methionine + Protoporphyrinogen IX  (cytosol)
   MetaNetX MNXR1273

7. alpha-ribazole 5-phosphate phosphatase, EC 3.1.3.-
   N1-(5-Phospho-alpha-D-ribosyl)-5,6-dimethylbenzimidazole + Water → hydrogenphosphate + N1-(alpha-D-ribosyl)-5,6-dimethylbenzimidazole  (cytosol)
   MetaNetX MNXR4671

8. S adenosyl L methionine uroporphyrinogen III C methyltransferase
   S-Adenosyl-L-methionine + Uroporphyrinogen III ⇌ S-Adenosyl-L-homocysteine + proton + Precorrin 1  (cytosol)
   Genes: SEVCU128_RS04585 or SEVCU128_RS02700
   MetaNetX MNXR5475

9. S adenosyl L methionine precorrin 1 C methyltransferase
   S-Adenosyl-L-methionine + Precorrin 1 ⇌ S-Adenosyl-L-homocysteine + dihydrosirohydrochlorin  (cytosol)
   Genes: SEVCU128_RS02700 or SEVCU128_RS04585
   MetaNetX MNXR6043

10. sirohydrochlorin dehydrogenase (NAD), EC 1.3.1.76, 2.1.1.107
   dihydrosirohydrochlorin + Nicotinamide adenine dinucleotide → proton + Nicotinamide adenine dinucleotide - reduced + sirohydrochlorin  (cytosol)
   Genes: 904344.3.1434_1.peg or 904344.3.1435_2.peg or 904344.3.1846_2.peg
   MetaNetX MNXR69898

11. sirohydrochlorin ferrochelatase, EC 2.1.1.107, 1.3.1.76, 4.99.1.4
   Fe2+ + sirohydrochlorin → 3 proton + Siroheme  (cytosol)
   MetaNetX MNXR69900

Genes: SEVCU128_RS00180, WP_002490790.1, SEVCU128_RS02700, SEVCU128_RS04585, 904344.3.1434_1.peg, 904344.3.1435_2.peg, 904344.3.1846_2.peg

Subsystem: Vitamin B12 metabolism